MegaModel for ASV00053 from 10 GCFs (ModelSEED/ProjectNotebooks): Pyrimidine synthesis
Organism: an organism or community that the file does not name
12 reactions and 2 genes.
The model file names no subsystems; reactions are grouped by the subsystem or pathway that their identifiers have in BiGG, VMH, KEGG or MetaCyc, so a group may be only a fragment of its pathway.

1. Orotidine-5-phosphate pyrophosphate phosphoribosyltransferase, EC 2.4.2.10
   Orotate + 5-Phospho-alpha-D-ribose 1-diphosphate -> Orotidine 5-phosphate + Diphosphate  (cytosol)
   Genes: 1114965.3.919_13.peg

2. cytidine kinase (dCTP:Cytidine), EC 2.7.1.48
   Cytidine + dCTP -> CMP + dCDP + proton  (cytosol)
   Genes: SPAF_RS06785

3. cytidine kinase (dUTP:Cytidine), EC 2.7.1.48
   Cytidine + dUTP -> CMP + dUDP + proton  (cytosol)
   Genes: SPAF_RS06785

4. cytidine kinase (dATP:Cytidine), EC 2.7.1.48
   Cytidine + dATP -> CMP + dADP + proton  (cytosol)
   Genes: SPAF_RS06785

5. cytidine kinase (dGTP:Cytidine), EC 2.7.1.48
   Cytidine + dGTP -> CMP + dGDP + proton  (cytosol)
   Genes: SPAF_RS06785

6. cytidine kinase (dTTP:Cytidine), EC 2.7.1.48
   Cytidine + dTTP -> CMP + dTDP + proton  (cytosol)
   Genes: SPAF_RS06785

7. uridine kinase (UTP:Uridine), EC 2.7.1.48
   Uridine + UTP -> proton + UDP + UMP  (cytosol)
   Genes: SPAF_RS06785

8. uridine kinase (dCTP:Uridine), EC 2.7.1.48
   dCTP + Uridine -> dCDP + proton + UMP  (cytosol)
   Genes: SPAF_RS06785

9. uridine kinase (dUTP:Uridine), EC 2.7.1.48
   dUTP + Uridine -> dUDP + proton + UMP  (cytosol)
   Genes: SPAF_RS06785

10. uridine kinase (dATP:Uridine), EC 2.7.1.48
   dATP + Uridine -> dADP + proton + UMP  (cytosol)
   Genes: SPAF_RS06785

11. uridine kinase (dGTP:Uridine), EC 2.7.1.48
   dGTP + Uridine -> dGDP + proton + UMP  (cytosol)
   Genes: SPAF_RS06785

12. uridine kinase (dTTP:Uridine), EC 2.7.1.48
   dTTP + Uridine -> dTDP + proton + UMP  (cytosol)
   Genes: SPAF_RS06785